P1_B3 (Mvgnu/glyclact): Glycolysis / Gluconeogenesis
Organism: an organism or community that the file does not name
24 reactions and 37 genes.
The model file names no subsystems; reactions are grouped by the subsystem or pathway that their identifiers have in BiGG, VMH, KEGG or MetaCyc, so a group may be only a fragment of its pathway.

1. Alcohol dehydrogenase (ethanol, NADP), EC 1.1.1.1, 1.1.1.184, 1.1.1.2, 1.1.1.21, 1.1.1.71
   Ethanol + NADP+ <-> Acetaldehyde + H+ + NADPH  (cytosol)
   Genes: BBFJKGGH_02858

2. Enolase, EC 4.2.1.11
   D-Glycerate 2-phosphate <-> H2O + Phosphoenolpyruvate  (cytosol)
   Genes: BBFJKGGH_04512

3. Pyruvate kinase, EC 2.7.1.40
   ADP + H+ + Phosphoenolpyruvate -> ATP + Pyruvate  (cytosol)
   Genes: BBFJKGGH_00908 or BBFJKGGH_04135

4. L-lactate dehydrogenase, EC 1.1.1.27
   L-Lactate + NAD+ <-> H+ + NADH + Pyruvate  (cytosol)
   Genes: BBFJKGGH_04870

5. Pyruvate dehydrogenase, EC 1.2.1.51, 1.2.4.1, 1.8.1.4, 2.3.1.12
   CoA + NAD+ + Pyruvate -> Acetyl-CoA + CO2 + NADH  (cytosol)
   Genes: BBFJKGGH_00710 or BBFJKGGH_04207 or (BBFJKGGH_00710 and BBFJKGGH_00711 and BBFJKGGH_00712 and BBFJKGGH_00713)

6. Phosphoenolpyruvate synthase, EC 2.7.9.2
   ATP + H2O + Pyruvate -> AMP + 2 H+ + Phosphoenolpyruvate + Phosphate  (cytosol)
   Genes: BBFJKGGH_00990 or BBFJKGGH_01175

7. Glucose-1-phosphatase, EC 3.1.3.10
   D-Glucose 1-phosphate + H2O -> D-Glucose + Phosphate  (cytosol)
   Genes: BBFJKGGH_01378

8. Aldose 1-epimerase (glucose)
   D-Glucose (glc__bD_c) <-> D-Glucose (glc__D_c)  (cytosol)
   Genes: BBFJKGGH_01194

9. GalMr_2
   Alpha D-glucose <-> D-Glucose  (cytosol)
   Genes: BBFJKGGH_00551

10. Hexokinase (D-glucose:ATP), EC 2.7.1.1, 2.7.1.2
   ATP + D-Glucose -> ADP + D-Glucose 6-phosphate + H+  (cytosol)
   Genes: BBFJKGGH_03854

11. Glucose-6-phosphate phosphatase, EC 3.1.3.58, 3.1.3.9
   D-Glucose 6-phosphate + H2O -> D-Glucose + Phosphate  (cytosol)
   Genes: BBFJKGGH_00653 or BBFJKGGH_00706 or BBFJKGGH_02230

12. Glucose-6-phosphate isomerase, EC 5.3.1.9
   D-Glucose 6-phosphate <-> D-Fructose 6-phosphate  (cytosol)
   Genes: BBFJKGGH_04629

13. Phosphofructokinase, EC 2.7.1.11
   ATP + D-Fructose 6-phosphate -> ADP + D-Fructose 1,6-bisphosphate + H+  (cytosol)
   Genes: BBFJKGGH_00998 or BBFJKGGH_03334

14. Fructose-bisphosphate aldolase, EC 4.1.2.13
   D-Fructose 1,6-bisphosphate <-> Dihydroxyacetone phosphate + Glyceraldehyde 3-phosphate  (cytosol)
   Genes: BBFJKGGH_04383

15. Triose-phosphate isomerase, EC 5.3.1.1
   Dihydroxyacetone phosphate <-> Glyceraldehyde 3-phosphate  (cytosol)
   Genes: BBFJKGGH_04510

16. Glyceraldehyde-3-phosphate dehydrogenase, EC 1.2.1.12, 1.2.1.59
   Glyceraldehyde 3-phosphate + NAD+ + Phosphate <-> 3-Phospho-D-glyceroyl phosphate + H+ + NADH  (cytosol)
   Genes: BBFJKGGH_04508

17. Glyceraldehyde-3-phosphate dehydrogenase (NAD(P)+) (phosphorylating), EC 1.2.1.13, 1.2.1.59
   3-Phospho-D-glyceroyl phosphate + H+ + NADPH -> Glyceraldehyde 3-phosphate + NADP+ + Phosphate  (cytosol)
   Genes: BBFJKGGH_03004 or BBFJKGGH_04121

18. GD3P2
   Glyceraldehyde 3-phosphate + H2O + NADP+ -> 3-Phospho-D-glycerate + 2 H+ + NADPH  (cytosol)
   Genes: BBFJKGGH_01188

19. Phosphoglycerate kinase, EC 2.7.2.3
   3-Phospho-D-glycerate + ATP <-> 3-Phospho-D-glyceroyl phosphate + ADP  (cytosol)
   Genes: BBFJKGGH_04509

20. Phosphoglycerate mutase, EC 5.4.2.1, 5.4.2.11, 5.4.2.12
   D-Glycerate 2-phosphate <-> 3-Phospho-D-glycerate  (cytosol)
   Genes: BBFJKGGH_00319 or BBFJKGGH_04511 or BBFJKGGH_04904

21. Fructose-bisphosphatase, EC 3.1.3.11
   D-Fructose 1,6-bisphosphate + H2O -> D-Fructose 6-phosphate + Phosphate  (cytosol)
   Genes: BBFJKGGH_01378 or BBFJKGGH_02780

22. Glucose-6-phosphateisomerase,glycosome
   Alpha-D-glucose 6 phosphate <-> D-Fructose 6-phosphate  (cytosol)

23. Glycine-cleavage complex, EC 1.8.1.4
   Dihydrolipolprotein H2S2X + NAD+ -> H+ + Lipoylprotein S2X + NADH  (cytosol)
   Genes: BBFJKGGH_03835 or BBFJKGGH_04207

24. Glucose-1-phosphate adenylyltransferase, EC 2.7.7.27
   ATP + D-Glucose 1-phosphate + H+ -> ADPglucose + Diphosphate  (cytosol)
   Genes: BBFJKGGH_00873 or BBFJKGGH_04261 or BBFJKGGH_04262

Genes: BBFJKGGH_02858, BBFJKGGH_04512, BBFJKGGH_04383, BBFJKGGH_01378, BBFJKGGH_02780, BBFJKGGH_00653, BBFJKGGH_00706, BBFJKGGH_02230, BBFJKGGH_01194, BBFJKGGH_04508, BBFJKGGH_03004, BBFJKGGH_04121, BBFJKGGH_03835, BBFJKGGH_04207, BBFJKGGH_01188, BBFJKGGH_00873, BBFJKGGH_04261, BBFJKGGH_04262, BBFJKGGH_00551, BBFJKGGH_03854, BBFJKGGH_04870, BBFJKGGH_00710, BBFJKGGH_00711, BBFJKGGH_00712, BBFJKGGH_00713, BBFJKGGH_00998, BBFJKGGH_03334, BBFJKGGH_04629, BBFJKGGH_04509, BBFJKGGH_00319, BBFJKGGH_04511, BBFJKGGH_04904, BBFJKGGH_00990, BBFJKGGH_01175, BBFJKGGH_00908, BBFJKGGH_04135, BBFJKGGH_04510